modelSCE_Insulin (edkerk/pcSecYeastSpecies): Reactions with no subsystem (part 38 of 132)
Organism: Saccharomyces cerevisiae S288C
21258 reactions and 874 genes.

7251. YIL048W sec Cue1p Ubc6p Ubc7p Hrd1p Hrd3p Der1p complex (YIL048W_ERADM_sec_Cue1p_Ubc6p_Ubc7p_Hrd1p_Hrd3p_Der1p_complex)
   YIL048W_misf_G4 → YIL048W_misf_G5  (endoplasmic reticulum)

7252. YIL048W_ERADM2_sec_Cue1p_Ubc6p_Ubc7p_Doa10p_complex
   YIL048W_misf_G4 → YIL048W_misf_G5  (endoplasmic reticulum)

7253. YIL048W_cycle_accumulation
   YIL048W_misf → YIL048W_misf2  (endoplasmic reticulum)

7254. YIL048W cycle accumulation sec acc kar2p complex (YIL048W_cycle_accumulation_sec_acc_Kar2p_complex)
   290 H2O + 290 ATP + YIL048W_misf2 → 290 H+ + 290 phosphate + 290 ADP + YIL048W_misfolding_acc  (endoplasmic reticulum)

7255. YIL048W ERAD sec Dsk2p Rad23p Uba1p complex (YIL048W_ERAD7C_sec_Dsk2p_Rad23p_Uba1p_complex)
   YIL048W_misf_G6 → YIL048W_misfolding  (cytoplasm)

7256. YIL048W_degradation_misfolding_c
   YIL048W_misfolding → YIL048W_subunit  (cytoplasm)

7257. r_YIL048W_subunit_degradation
   1496 H2O + 1496 ATP + YIL048W_subunit → 1496 H+ + 1496 phosphate + 60 L-glutamate + 26 L-methionine + 65 L-alanine + 41 L-glutamine + 1496 ADP + 73 L-aspartate + 47 L-glycine + 49 L-arginine + 60 L-asparagine + 104 L-serine + 17 L-cysteine + 29 L-histidine + 79 L-isoleucine + 37 L-proline + 79 L-threonine + 12 L-tryptophan + 44 L-tyrosine + 129 L-leucine + 68 L-lysine + 52 L-phenylalanine + 81 L-valine  (cytoplasm)

7258. YIL048W_COPII_TransM_ERGL1B_sec_Sec12p_Sar1p_Sec23p_Sec24p_Bet1p_Bos1p_complex Pre budding complex forming for soluble proteins (YIL048W_COPII_TransM_ERGL1B_sec_Sec12p_Sar1p_Sec23p_Sec24p_Bet1p_Bos1p_complex)
   H2O + GTP + YIL048W → H+ + phosphate + GDP + YIL048W_COP_coated  (endoplasmic reticulum)

7259. YIL048W Mature (YIL048W_Mature)
   YIL048W → YIL048W_mature  (Golgi)

7260. YIL066C_DSB_PDI_BIP_NEFS_complex Formation of folding complex with Kar2ATP and disulfide bond formation (YIL066C_DSB_sec_BIP_NEFS_complex)
   21.75 H2O + 21.75 ATP + YIL066C → 21.75 H+ + 21.75 phosphate + 21.75 ADP + YIL066C_Kar2ATPcplx  (endoplasmic reticulum)

7261. YIL066C DSB ERAD sec Dsk2p Rad23p Uba1p complex (YIL066C_ERAD7C_sec_Dsk2p_Rad23p_Uba1p_complex)
   YIL066C_DSB_misf_G6 → YIL066C_misfolding  (cytoplasm)

7262. YIL066C_degradation_misfolding_c
   YIL066C_misfolding → YIL066C_subunit  (cytoplasm)

7263. r_YIL066C_subunit_degradation
   1129 H2O + 1129 ATP + YIL066C_subunit → 1129 H+ + 1129 phosphate + 58 L-glutamate + 27 L-methionine + 70 L-alanine + 34 L-glutamine + 1129 ADP + 49 L-aspartate + 48 L-glycine + 39 L-arginine + 41 L-asparagine + 66 L-serine + 13 L-cysteine + 19 L-histidine + 58 L-isoleucine + 41 L-proline + 61 L-threonine + 12 L-tryptophan + 37 L-tyrosine + 67 L-leucine + 51 L-lysine + 31 L-phenylalanine + 48 L-valine  (cytoplasm)

7264. YIL066C_DSB Mature (YIL066C_Mature)
   YIL066C_DSB → YIL066C_DSB_mature  (Golgi)

7265. YIL094C folding into m (YIL094C_folding_m)
   YIL094C_peptide → YIL094C_folding  (mitochondrion)

7266. YIL094C Misfolding (YIL094C_misfold_m)
   YIL094C_folding → YIL094C_misfolding  (mitochondrion)

7267. YIL094C Misfolding (YIL094C_degradation_misfolding_m)
   YIL094C_misfolding → YIL094C_subunit  (mitochondrion)

7268. YIL099W ERAD misfold sec Kar2p complex (YIL099W_misfold_ERAD_sec_Kar2p_complex)
   14 H2O + 14 ATP + YIL099W → 14 H+ + 14 phosphate + 14 ADP + YIL099W_misf  (endoplasmic reticulum)

7269. YIL099W_ERAD2B
   YIL099W_misf → YIL099W_misf_G1  (endoplasmic reticulum)

7270. YIL099W_ER no real function3 (YIL099W_ERAD3B)
   YIL099W_misf_G1 → YIL099W_misf_G2  (endoplasmic reticulum)

7271. YIL099W_ER no real function4 (YIL099W_ERAD4B)
   YIL099W_misf_G2 → YIL099W_misf_G3  (endoplasmic reticulum)

7272. YIL099W_GPImisfoldII (YIL099W_ERAD5B)
   YIL099W_misf_G3 → YIL099W_misf_G4  (endoplasmic reticulum)

7273. YIL099W_Survaliancecplx formation of misfoled protein_Yos9p_Hrd3p_Hrd1p_Usa1p_Der1p (YIL099W_ERADL_sec_Cue1p_Ubc6p_Ubc7p_Yos9p_Hrd1p_Hrd3p_Der1p_Usa1p_complex)
   YIL099W_misf_G4 → YIL099W_misf_G5  (endoplasmic reticulum)

7274. YIL099W_cycle_accumulation
   YIL099W_misf → YIL099W_misf2  (endoplasmic reticulum)

7275. YIL099W cycle accumulation sec acc kar2p complex (YIL099W_cycle_accumulation_sec_acc_Kar2p_complex)
   140 H2O + 140 ATP + YIL099W_misf2 → 140 H+ + 140 phosphate + 140 ADP + YIL099W_misfolding_acc  (endoplasmic reticulum)

7276. YIL099W ERAD sec Dsk2p Rad23p Uba1p complex (YIL099W_ERAD7C_sec_Dsk2p_Rad23p_Uba1p_complex)
   YIL099W_misf_G6 → YIL099W_misfolding  (cytoplasm)

7277. YIL099W_degradation_misfolding_c
   YIL099W_misfolding → YIL099W_subunit  (cytoplasm)

7278. r_YIL099W_subunit_degradation
   686 H2O + 686 ATP + YIL099W_subunit → 686 H+ + 686 phosphate + 22 L-glutamate + 8 L-methionine + 36 L-alanine + 25 L-glutamine + 686 ADP + 37 L-aspartate + 37 L-glycine + 16 L-arginine + 34 L-asparagine + 47 L-serine + 2 L-cysteine + 14 L-histidine + 37 L-isoleucine + 22 L-proline + 32 L-threonine + 13 L-tryptophan + 23 L-tyrosine + 50 L-leucine + 16 L-lysine + 28 L-phenylalanine + 30 L-valine  (cytoplasm)

7279. YIL099W_s_COPII_normal_ERGL1A_sec_Sec12p_Sar1p_Sec23p_Sec24p_Erv29p_Bet1p_Bos1p_complex Pre budding complex forming for soluble proteins (YIL099W_COPII_normal_ERGL1A_sec_Sec12p_Sar1p_Sec23p_Sec24p_Erv29p_Bet1p_Bos1p_complex)
   H2O + GTP + YIL099W → H+ + phosphate + GDP + YIL099W_COP_coated  (endoplasmic reticulum)

7280. YIL099W Mature (YIL099W_Mature)
   YIL099W → YIL099W_mature  (Golgi)

7281. YIL111W folding into m (YIL111W_folding_m)
   YIL111W_peptide → YIL111W_folding  (mitochondrion)

7282. YIL111W Misfolding (YIL111W_misfold_m)
   YIL111W_folding → YIL111W_misfolding  (mitochondrion)

7283. YIL111W Misfolding (YIL111W_degradation_misfolding_m)
   YIL111W_misfolding → YIL111W_subunit  (mitochondrion)

7284. YIL124W ERAD misfold sec Kar2p complex (YIL124W_misfold_ERAD_sec_Kar2p_complex)
   7 H2O + 7 ATP + YIL124W → 7 H+ + 7 phosphate + 7 ADP + YIL124W_misf  (endoplasmic reticulum)

7285. YIL124W_ERAD2B
   YIL124W_misf → YIL124W_misf_G1  (endoplasmic reticulum)

7286. YIL124W_ER no real function3 (YIL124W_ERAD3B)
   YIL124W_misf_G1 → YIL124W_misf_G2  (endoplasmic reticulum)

7287. YIL124W_ER no real function4 (YIL124W_ERAD4B)
   YIL124W_misf_G2 → YIL124W_misf_G3  (endoplasmic reticulum)

7288. YIL124W_GPImisfoldII (YIL124W_ERAD5B)
   YIL124W_misf_G3 → YIL124W_misf_G4  (endoplasmic reticulum)

7289. YIL124W_Survaliancecplx formation of misfoled protein_Yos9p_Hrd3p_Hrd1p_Usa1p_Der1p (YIL124W_ERADL_sec_Cue1p_Ubc6p_Ubc7p_Yos9p_Hrd1p_Hrd3p_Der1p_Usa1p_complex)
   YIL124W_misf_G4 → YIL124W_misf_G5  (endoplasmic reticulum)

7290. YIL124W_cycle_accumulation
   YIL124W_misf → YIL124W_misf2  (endoplasmic reticulum)

7291. YIL124W cycle accumulation sec acc kar2p complex (YIL124W_cycle_accumulation_sec_acc_Kar2p_complex)
   70 H2O + 70 ATP + YIL124W_misf2 → 70 H+ + 70 phosphate + 70 ADP + YIL124W_misfolding_acc  (endoplasmic reticulum)

7292. YIL124W ERAD sec Dsk2p Rad23p Uba1p complex (YIL124W_ERAD7C_sec_Dsk2p_Rad23p_Uba1p_complex)
   YIL124W_misf_G6 → YIL124W_misfolding  (cytoplasm)

7293. YIL124W_degradation_misfolding_c
   YIL124W_misfolding → YIL124W_subunit  (cytoplasm)

7294. r_YIL124W_subunit_degradation
   386 H2O + 386 ATP + YIL124W_subunit → 386 H+ + 386 phosphate + 14 L-glutamate + 9 L-methionine + 29 L-alanine + 9 L-glutamine + 386 ADP + 16 L-aspartate + 20 L-glycine + 12 L-arginine + 16 L-asparagine + 19 L-serine + 4 L-cysteine + 3 L-histidine + 18 L-isoleucine + 15 L-proline + 13 L-threonine + L-tryptophan + 11 L-tyrosine + 25 L-leucine + 27 L-lysine + 17 L-phenylalanine + 20 L-valine  (cytoplasm)

7295. YIL124W_s_COPII_normal_ERGL1A_sec_Sec12p_Sar1p_Sec23p_Sec24p_Erv29p_Bet1p_Bos1p_complex Pre budding complex forming for soluble proteins (YIL124W_COPII_normal_ERGL1A_sec_Sec12p_Sar1p_Sec23p_Sec24p_Erv29p_Bet1p_Bos1p_complex)
   H2O + GTP + YIL124W → H+ + phosphate + GDP + YIL124W_COP_coated  (endoplasmic reticulum)

7296. YIL124W Mature (YIL124W_Mature)
   YIL124W → YIL124W_mature  (Golgi)

7297. YIL124W_mature_GLER3_final demand (YIL124W_GLER3_Final_demand)
   YIL124W_mature → YIL124W_folding  (endoplasmic reticulum)

7298. YIL125W folding into m (YIL125W_folding_m)
   YIL125W_peptide → YIL125W_folding  (mitochondrion)

7299. YIL125W Misfolding (YIL125W_misfold_m)
   YIL125W_folding → YIL125W_misfolding  (mitochondrion)

7300. YIL125W Misfolding (YIL125W_degradation_misfolding_m)
   YIL125W_misfolding → YIL125W_subunit  (mitochondrion)

7301. YIL134W folding into m (YIL134W_folding_m)
   YIL134W_peptide → YIL134W_folding  (mitochondrion)

7302. YIL134W Misfolding (YIL134W_misfold_m)
   YIL134W_folding → YIL134W_misfolding  (mitochondrion)

7303. YIL134W Misfolding (YIL134W_degradation_misfolding_m)
   YIL134W_misfolding → YIL134W_subunit  (mitochondrion)

7304. YIL155C folding into m (YIL155C_folding_m)
   YIL155C_peptide → YIL155C_folding  (mitochondrion)

7305. YIL155C Misfolding (YIL155C_misfold_m)
   YIL155C_folding → YIL155C_misfolding  (mitochondrion)

7306. YIL155C Misfolding (YIL155C_degradation_misfolding_m)
   YIL155C_misfolding → YIL155C_subunit  (mitochondrion)

7307. YIL160C folding into m (YIL160C_folding_m)
   YIL160C_peptide → YIL160C_folding  (mitochondrion)

7308. YIL160C Misfolding (YIL160C_misfold_m)
   YIL160C_folding → YIL160C_misfolding  (mitochondrion)

7309. YIL160C Misfolding (YIL160C_degradation_misfolding_m)
   YIL160C_misfolding → YIL160C_subunit  (mitochondrion)

7310. YIL162W_degradation_misfolding_c
   YIL162W_misfolding → YIL162W_subunit  (cytoplasm)

7311. r_YIL162W_subunit_degradation
   666 H2O + 666 ATP + YIL162W_subunit → 666 H+ + 666 phosphate + 30 L-glutamate + 11 L-methionine + 29 L-alanine + 18 L-glutamine + 666 ADP + 32 L-aspartate + 30 L-glycine + 13 L-arginine + 44 L-asparagine + 47 L-serine + 2 L-cysteine + 4 L-histidine + 18 L-isoleucine + 26 L-proline + 39 L-threonine + 16 L-tryptophan + 31 L-tyrosine + 34 L-leucine + 25 L-lysine + 36 L-phenylalanine + 29 L-valine  (cytoplasm)

7312. YIL162W M8 GLNG Golgi N linked glycosylation I sec Och1p complex (YIL162W_GLNG_Golgi_N_linked_glycosylation_I_sec_Och1p_complex)
   13 GDP-alpha-D-mannose + YIL162W_M8 → 13 GDP + YIL162W_M8_GNG_G1  (Golgi)

7313. YIL162W M8 GLNG Golgi N linked glycosylation II sec MPOLI complex (YIL162W_GLNG_Golgi_N_linked_glycosylation_II_sec_MPOLI_complex)
   117 GDP-alpha-D-mannose + YIL162W_M8_GNG_G1 → 117 GDP + YIL162W_M8_GNG_G2  (Golgi)

7314. YIL162W M8 GLNG Golgi N linked glycosylation III sec MPoLII complex (YIL162W_GLNG_Golgi_N_linked_glycosylation_III_sec_MPoLII_complex)
   390 GDP-alpha-D-mannose + YIL162W_M8_GNG_G2 → 390 GDP + YIL162W_M8_GNG_G3  (Golgi)

7315. YIL162W M8 GLNG Golgi N linked glycosylation II sec Mnn1p Mnn2p Mnn5p complex (YIL162W_GLNG_Golgi_N_linked_glycosylation_II_sec_Mnn1p_Mnn2p_Mnn5p_complex)
   13 GDP-alpha-D-mannose + YIL162W_M8_GNG_G3 → 13 GDP + YIL162W_M8_GNG_G4  (Golgi)

7316. YIL162W_M8_GNG_G4 Mature (YIL162W_Mature)
   YIL162W_M8_GNG_G4 → YIL162W_M8_GNG_G4_mature  (Golgi)

7317. YIR028W ERAD misfold sec Kar2p complex (YIR028W_misfold_ERAD_sec_Kar2p_complex)
   16 H2O + 16 ATP + YIR028W → 16 H+ + 16 phosphate + 16 ADP + YIR028W_misf  (endoplasmic reticulum)

7318. YIR028W_ERAD2B
   YIR028W_misf → YIR028W_misf_G1  (endoplasmic reticulum)

7319. YIR028W_ER no real function3 (YIR028W_ERAD3B)
   YIR028W_misf_G1 → YIR028W_misf_G2  (endoplasmic reticulum)

7320. YIR028W_ER no real function4 (YIR028W_ERAD4B)
   YIR028W_misf_G2 → YIR028W_misf_G3  (endoplasmic reticulum)

7321. YIR028W_GPImisfoldII (YIR028W_ERAD5B)
   YIR028W_misf_G3 → YIR028W_misf_G4  (endoplasmic reticulum)

7322. YIR028W_Survaliancecplx formation of misfoled protein_Yos9p_Hrd3p_Hrd1p_Usa1p_Der1p (YIR028W_ERADL_sec_Cue1p_Ubc6p_Ubc7p_Yos9p_Hrd1p_Hrd3p_Der1p_Usa1p_complex)
   YIR028W_misf_G4 → YIR028W_misf_G5  (endoplasmic reticulum)

7323. YIR028W_cycle_accumulation
   YIR028W_misf → YIR028W_misf2  (endoplasmic reticulum)

7324. YIR028W cycle accumulation sec acc kar2p complex (YIR028W_cycle_accumulation_sec_acc_Kar2p_complex)
   160 H2O + 160 ATP + YIR028W_misf2 → 160 H+ + 160 phosphate + 160 ADP + YIR028W_misfolding_acc  (endoplasmic reticulum)

7325. YIR028W ERAD sec Dsk2p Rad23p Uba1p complex (YIR028W_ERAD7C_sec_Dsk2p_Rad23p_Uba1p_complex)
   YIR028W_misf_G6 → YIR028W_misfolding  (cytoplasm)

7326. YIR028W_degradation_misfolding_c
   YIR028W_misfolding → YIR028W_subunit  (cytoplasm)

7327. r_YIR028W_subunit_degradation
   825 H2O + 825 ATP + YIR028W_subunit → 825 H+ + 825 phosphate + 22 L-glutamate + 12 L-methionine + 54 L-alanine + 12 L-glutamine + 825 ADP + 23 L-aspartate + 42 L-glycine + 23 L-arginine + 36 L-asparagine + 44 L-serine + 14 L-cysteine + 8 L-histidine + 51 L-isoleucine + 28 L-proline + 32 L-threonine + 22 L-tryptophan + 29 L-tyrosine + 57 L-leucine + 25 L-lysine + 55 L-phenylalanine + 47 L-valine  (cytoplasm)

7328. YIR028W_COPII_TransM_ERGL1B_sec_Sec12p_Sar1p_Sec23p_Sec24p_Bet1p_Bos1p_complex Pre budding complex forming for soluble proteins (YIR028W_COPII_TransM_ERGL1B_sec_Sec12p_Sar1p_Sec23p_Sec24p_Bet1p_Bos1p_complex)
   H2O + GTP + YIR028W → H+ + phosphate + GDP + YIR028W_COP_coated  (endoplasmic reticulum)

7329. YIR028W Mature (YIR028W_Mature)
   YIR028W → YIR028W_mature  (Golgi)

7330. YIR037W_DSB_PDI_BIP_NEFS_complex Formation of folding complex with Kar2ATP and disulfide bond formation (YIR037W_DSB_sec_BIP_NEFS_complex)
   4.1 H2O + 4.1 ATP + YIR037W → 4.1 H+ + 4.1 phosphate + 4.1 ADP + YIR037W_Kar2ATPcplx  (endoplasmic reticulum)

7331. YIR037W DSB ERAD sec Dsk2p Rad23p Uba1p complex (YIR037W_ERAD7C_sec_Dsk2p_Rad23p_Uba1p_complex)
   YIR037W_DSB_misf_G6 → YIR037W_misfolding  (cytoplasm)

7332. YIR037W_degradation_misfolding_c
   YIR037W_misfolding → YIR037W_subunit  (cytoplasm)

7333. r_YIR037W_subunit_degradation
   211 H2O + 211 ATP + YIR037W_subunit → 211 H+ + 211 phosphate + 15 L-glutamate + 4 L-methionine + 4 L-alanine + 8 L-glutamine + 211 ADP + 7 L-aspartate + 14 L-glycine + 3 L-arginine + 6 L-asparagine + 10 L-serine + 3 L-cysteine + L-histidine + 8 L-isoleucine + 9 L-proline + 5 L-threonine + L-tryptophan + 8 L-tyrosine + 14 L-leucine + 21 L-lysine + 12 L-phenylalanine + 11 L-valine  (cytoplasm)

7334. YIR037W_DSB Mature (YIR037W_Mature)
   YIR037W_DSB → YIR037W_DSB_mature  (Golgi)

7335. YIR038C ERAD misfold sec Kar2p complex (YIR038C_misfold_ERAD_sec_Kar2p_complex)
   6 H2O + 6 ATP + YIR038C → 6 H+ + 6 phosphate + 6 ADP + YIR038C_misf  (endoplasmic reticulum)

7336. YIR038C_ERAD2B
   YIR038C_misf → YIR038C_misf_G1  (endoplasmic reticulum)

7337. YIR038C_ER no real function3 (YIR038C_ERAD3B)
   YIR038C_misf_G1 → YIR038C_misf_G2  (endoplasmic reticulum)

7338. YIR038C_ER no real function4 (YIR038C_ERAD4B)
   YIR038C_misf_G2 → YIR038C_misf_G3  (endoplasmic reticulum)

7339. YIR038C_GPImisfoldII (YIR038C_ERAD5B)
   YIR038C_misf_G3 → YIR038C_misf_G4  (endoplasmic reticulum)

7340. YIR038C_Survaliancecplx formation of misfoled protein_Yos9p_Hrd3p_Hrd1p_Usa1p_Der1p (YIR038C_ERADL_sec_Cue1p_Ubc6p_Ubc7p_Yos9p_Hrd1p_Hrd3p_Der1p_Usa1p_complex)
   YIR038C_misf_G4 → YIR038C_misf_G5  (endoplasmic reticulum)

7341. YIR038C_cycle_accumulation
   YIR038C_misf → YIR038C_misf2  (endoplasmic reticulum)

7342. YIR038C cycle accumulation sec acc kar2p complex (YIR038C_cycle_accumulation_sec_acc_Kar2p_complex)
   60 H2O + 60 ATP + YIR038C_misf2 → 60 H+ + 60 phosphate + 60 ADP + YIR038C_misfolding_acc  (endoplasmic reticulum)

7343. YIR038C ERAD sec Dsk2p Rad23p Uba1p complex (YIR038C_ERAD7C_sec_Dsk2p_Rad23p_Uba1p_complex)
   YIR038C_misf_G6 → YIR038C_misfolding  (cytoplasm)

7344. YIR038C_degradation_misfolding_c
   YIR038C_misfolding → YIR038C_subunit  (cytoplasm)

7345. r_YIR038C_subunit_degradation
   304 H2O + 304 ATP + YIR038C_subunit → 304 H+ + 304 phosphate + 17 L-glutamate + 7 L-methionine + 18 L-alanine + 8 L-glutamine + 304 ADP + 14 L-aspartate + 11 L-glycine + 9 L-arginine + 7 L-asparagine + 21 L-serine + 7 L-histidine + 16 L-isoleucine + 13 L-proline + 3 L-threonine + 3 L-tryptophan + 11 L-tyrosine + 26 L-leucine + 19 L-lysine + 14 L-phenylalanine + 11 L-valine  (cytoplasm)

7346. YIR038C_s_COPII_normal_ERGL1A_sec_Sec12p_Sar1p_Sec23p_Sec24p_Erv29p_Bet1p_Bos1p_complex Pre budding complex forming for soluble proteins (YIR038C_COPII_normal_ERGL1A_sec_Sec12p_Sar1p_Sec23p_Sec24p_Erv29p_Bet1p_Bos1p_complex)
   H2O + GTP + YIR038C → H+ + phosphate + GDP + YIR038C_COP_coated  (endoplasmic reticulum)

7347. YIR038C Mature (YIR038C_Mature)
   YIR038C → YIR038C_mature  (Golgi)

7348. YJL003W folding into m (YJL003W_folding_m)
   YJL003W_peptide → YJL003W_folding  (mitochondrion)

7349. YJL003W Misfolding (YJL003W_misfold_m)
   YJL003W_folding → YJL003W_misfolding  (mitochondrion)

7350. YJL003W Misfolding (YJL003W_degradation_misfolding_m)
   YJL003W_misfolding → YJL003W_subunit  (mitochondrion)

7351. YJL026W folding into n (YJL026W_folding_n)
   YJL026W_peptide → YJL026W_folding  (nucleus)

7352. YJL026W Misfolding (YJL026W_misfold_n)
   YJL026W_folding → YJL026W_misfolding  (nucleus)

7353. YJL026W Misfolding (YJL026W_degradation_misfolding_n)
   YJL026W_misfolding → YJL026W_subunit  (nucleus)

7354. YJL045W folding into m (YJL045W_folding_m)
   YJL045W_peptide → YJL045W_folding  (mitochondrion)

7355. YJL045W Misfolding (YJL045W_misfold_m)
   YJL045W_folding → YJL045W_misfolding  (mitochondrion)

7356. YJL045W Misfolding (YJL045W_degradation_misfolding_m)
   YJL045W_misfolding → YJL045W_subunit  (mitochondrion)

7357. YJL046W folding into m (YJL046W_folding_m)
   YJL046W_peptide → YJL046W_folding  (mitochondrion)

7358. YJL046W Misfolding (YJL046W_misfold_m)
   YJL046W_folding → YJL046W_misfolding  (mitochondrion)

7359. YJL046W Misfolding (YJL046W_degradation_misfolding_m)
   YJL046W_misfolding → YJL046W_subunit  (mitochondrion)

7360. YJL062W_GPI_the luminal part of the protein is attached to a GPI anchor via a phosphoethanolaminethe luminal part of the protein is attached to a GPI anchor via a phosphoethanolamine_GPIR_complex (YJL062W_GPIRI_sec_GPIR_complex)
   6-O-2-O-((2-aminoethyl)phosphoryl)-alpha-D-mannosyl-(1-2)-{alpha-D-mannosyl-2-O-((2-aminoethyl)phosphoryl)-(1-2)-alpha-D-mannosyl-(1-6)-2-O-((2-aminoethyl)phosphoryl)-alpha-D-mannosyl-(1-4)-alpha-D-glucosaminyl}-O-acyl-1-phosphatidyl-1D-myo-inositol + YJL062W → H2O + YJL062W_GPI_G1  (endoplasmic reticulum)

7361. YJL062W_GPI_removal of the unsaturated acyl chain at the sn-2 position of diacylglycerol to form lyso-GPI_Per1p (YJL062W_GPIRIII_sec_Per1p_complex)
   H2O + YJL062W_GPI_G2 → oleate + YJL062W_GPI_G3  (endoplasmic reticulum)

7362. YJL062W_GPI_C26 saturated acyl chain is transferred to the sn-2 position_Gup1p (YJL062W_GPIRIV_sec_Gup1p_complex)
   hexacosanoyl-CoA + YJL062W_GPI_G3 → H+ + CoA + YJL062W_GPI_G4  (endoplasmic reticulum)

7363. YJL062W_degradation_misfolding_c
   YJL062W_misfolding → YJL062W_subunit  (cytoplasm)

7364. r_YJL062W_subunit_degradation
   1037 H2O + 1037 ATP + YJL062W_subunit → 1037 H+ + 1037 phosphate + 23 L-glutamate + 22 L-methionine + 45 L-alanine + 40 L-glutamine + 1037 ADP + 43 L-aspartate + 36 L-glycine + 17 L-arginine + 45 L-asparagine + 63 L-serine + 9 L-cysteine + 22 L-histidine + 67 L-isoleucine + 32 L-proline + 45 L-threonine + 24 L-tryptophan + 25 L-tyrosine + 98 L-leucine + 29 L-lysine + 62 L-phenylalanine + 52 L-valine  (cytoplasm)

7365. YJL062W GPI G6 M8 GLNG Golgi N linked glycosylation I sec Och1p complex (YJL062W_GLNG_Golgi_N_linked_glycosylation_I_sec_Och1p_complex)
   4 GDP-alpha-D-mannose + YJL062W_GPI_G6_M8 → 4 GDP + YJL062W_GPI_G6_M8_GNG_G1  (Golgi)

7366. YJL062W GPI G6 M8 GLNG Golgi N linked glycosylation II sec MPOLI complex (YJL062W_GLNG_Golgi_N_linked_glycosylation_II_sec_MPOLI_complex)
   36 GDP-alpha-D-mannose + YJL062W_GPI_G6_M8_GNG_G1 → 36 GDP + YJL062W_GPI_G6_M8_GNG_G2  (Golgi)

7367. YJL062W GPI G6 M8 GLNG Golgi N linked glycosylation III sec MPoLII complex (YJL062W_GLNG_Golgi_N_linked_glycosylation_III_sec_MPoLII_complex)
   120 GDP-alpha-D-mannose + YJL062W_GPI_G6_M8_GNG_G2 → 120 GDP + YJL062W_GPI_G6_M8_GNG_G3  (Golgi)

7368. YJL062W GPI G6 M8 GLNG Golgi N linked glycosylation II sec Mnn1p Mnn2p Mnn5p complex (YJL062W_GLNG_Golgi_N_linked_glycosylation_II_sec_Mnn1p_Mnn2p_Mnn5p_complex)
   4 GDP-alpha-D-mannose + YJL062W_GPI_G6_M8_GNG_G3 → 4 GDP + YJL062W_GPI_G6_M8_GNG_G4  (Golgi)

7369. YJL062W_GPI_G6_M8_GNG_G4 Mature (YJL062W_Mature)
   YJL062W_GPI_G6_M8_GNG_G4 → YJL062W_GPI_G6_M8_GNG_G4_mature  (Golgi)

7370. YJL071W folding into m (YJL071W_folding_m)
   YJL071W_peptide → YJL071W_folding  (mitochondrion)

7371. YJL071W Misfolding (YJL071W_misfold_m)
   YJL071W_folding → YJL071W_misfolding  (mitochondrion)

7372. YJL071W Misfolding (YJL071W_degradation_misfolding_m)
   YJL071W_misfolding → YJL071W_subunit  (mitochondrion)

7373. YJL091C_GPI_the luminal part of the protein is attached to a GPI anchor via a phosphoethanolaminethe luminal part of the protein is attached to a GPI anchor via a phosphoethanolamine_GPIR_complex (YJL091C_GPIRI_sec_GPIR_complex)
   6-O-2-O-((2-aminoethyl)phosphoryl)-alpha-D-mannosyl-(1-2)-{alpha-D-mannosyl-2-O-((2-aminoethyl)phosphoryl)-(1-2)-alpha-D-mannosyl-(1-6)-2-O-((2-aminoethyl)phosphoryl)-alpha-D-mannosyl-(1-4)-alpha-D-glucosaminyl}-O-acyl-1-phosphatidyl-1D-myo-inositol + YJL091C → H2O + YJL091C_GPI_G1  (endoplasmic reticulum)

7374. YJL091C_GPI_removal of the unsaturated acyl chain at the sn-2 position of diacylglycerol to form lyso-GPI_Per1p (YJL091C_GPIRIII_sec_Per1p_complex)
   H2O + YJL091C_GPI_G2 → oleate + YJL091C_GPI_G3  (endoplasmic reticulum)

7375. YJL091C_GPI_C26 saturated acyl chain is transferred to the sn-2 position_Gup1p (YJL091C_GPIRIV_sec_Gup1p_complex)
   hexacosanoyl-CoA + YJL091C_GPI_G3 → H+ + CoA + YJL091C_GPI_G4  (endoplasmic reticulum)

7376. YJL091C GPI G6 ERAD sec Dsk2p Rad23p Uba1p complex (YJL091C_ERAD7C_sec_Dsk2p_Rad23p_Uba1p_complex)
   YJL091C_GPI_G6_misf_G6 → YJL091C_misfolding  (cytoplasm)

7377. YJL091C_degradation_misfolding_c
   YJL091C_misfolding → YJL091C_subunit  (cytoplasm)

7378. r_YJL091C_subunit_degradation
   637 H2O + 637 ATP + YJL091C_subunit → 637 H+ + 637 phosphate + 13 L-glutamate + 9 L-methionine + 24 L-alanine + 9 L-glutamine + 637 ADP + 12 L-aspartate + 25 L-glycine + 16 L-arginine + 29 L-asparagine + 49 L-serine + 9 L-cysteine + 3 L-histidine + 39 L-isoleucine + 19 L-proline + 32 L-threonine + 10 L-tryptophan + 24 L-tyrosine + 75 L-leucine + 27 L-lysine + 37 L-phenylalanine + 30 L-valine  (cytoplasm)

7379. YJL091C_GPI_G6 Mature (YJL091C_Mature)
   YJL091C_GPI_G6 → YJL091C_GPI_G6_mature  (Golgi)

7380. YJL097W ERAD misfold sec Kar2p complex (YJL097W_misfold_ERAD_sec_Kar2p_complex)
   5 H2O + 5 ATP + YJL097W → 5 H+ + 5 phosphate + 5 ADP + YJL097W_misf  (endoplasmic reticulum)

7381. YJL097W_ERAD2B
   YJL097W_misf → YJL097W_misf_G1  (endoplasmic reticulum)

7382. YJL097W_ER no real function3 (YJL097W_ERAD3B)
   YJL097W_misf_G1 → YJL097W_misf_G2  (endoplasmic reticulum)

7383. YJL097W_ER no real function4 (YJL097W_ERAD4B)
   YJL097W_misf_G2 → YJL097W_misf_G3  (endoplasmic reticulum)

7384. YJL097W_GPImisfoldII (YJL097W_ERAD5B)
   YJL097W_misf_G3 → YJL097W_misf_G4  (endoplasmic reticulum)

7385. YJL097W sec Cue1p Ubc6p Ubc7p Hrd1p Hrd3p Der1p complex (YJL097W_ERADM_sec_Cue1p_Ubc6p_Ubc7p_Hrd1p_Hrd3p_Der1p_complex)
   YJL097W_misf_G4 → YJL097W_misf_G5  (endoplasmic reticulum)

7386. YJL097W_ERADM2_sec_Cue1p_Ubc6p_Ubc7p_Doa10p_complex
   YJL097W_misf_G4 → YJL097W_misf_G5  (endoplasmic reticulum)

7387. YJL097W_cycle_accumulation
   YJL097W_misf → YJL097W_misf2  (endoplasmic reticulum)

7388. YJL097W cycle accumulation sec acc kar2p complex (YJL097W_cycle_accumulation_sec_acc_Kar2p_complex)
   50 H2O + 50 ATP + YJL097W_misf2 → 50 H+ + 50 phosphate + 50 ADP + YJL097W_misfolding_acc  (endoplasmic reticulum)

7389. YJL097W ERAD sec Dsk2p Rad23p Uba1p complex (YJL097W_ERAD7C_sec_Dsk2p_Rad23p_Uba1p_complex)
   YJL097W_misf_G6 → YJL097W_misfolding  (cytoplasm)

7390. YJL097W_degradation_misfolding_c
   YJL097W_misfolding → YJL097W_subunit  (cytoplasm)

7391. r_YJL097W_subunit_degradation
   254 H2O + 254 ATP + YJL097W_subunit → 254 H+ + 254 phosphate + 4 L-glutamate + 6 L-methionine + 14 L-alanine + 8 L-glutamine + 254 ADP + 10 L-glycine + 8 L-arginine + 6 L-asparagine + 16 L-serine + 2 L-cysteine + L-histidine + 18 L-isoleucine + 8 L-proline + 7 L-threonine + 3 L-tryptophan + 14 L-tyrosine + 33 L-leucine + 10 L-lysine + 11 L-phenylalanine + 18 L-valine  (cytoplasm)

7392. YJL097W_COPII_TransM_ERGL1B_sec_Sec12p_Sar1p_Sec23p_Sec24p_Bet1p_Bos1p_complex Pre budding complex forming for soluble proteins (YJL097W_COPII_TransM_ERGL1B_sec_Sec12p_Sar1p_Sec23p_Sec24p_Bet1p_Bos1p_complex)
   H2O + GTP + YJL097W → H+ + phosphate + GDP + YJL097W_COP_coated  (endoplasmic reticulum)

7393. YJL097W Mature (YJL097W_Mature)
   YJL097W → YJL097W_mature  (Golgi)

7394. YJL100W ERAD misfold sec Kar2p complex (YJL100W_misfold_ERAD_sec_Kar2p_complex)
   15 H2O + 15 ATP + YJL100W → 15 H+ + 15 phosphate + 15 ADP + YJL100W_misf  (endoplasmic reticulum)

7395. YJL100W_ERAD2B
   YJL100W_misf → YJL100W_misf_G1  (endoplasmic reticulum)

7396. YJL100W_ER no real function3 (YJL100W_ERAD3B)
   YJL100W_misf_G1 → YJL100W_misf_G2  (endoplasmic reticulum)

7397. YJL100W_ER no real function4 (YJL100W_ERAD4B)
   YJL100W_misf_G2 → YJL100W_misf_G3  (endoplasmic reticulum)

7398. YJL100W_GPImisfoldII (YJL100W_ERAD5B)
   YJL100W_misf_G3 → YJL100W_misf_G4  (endoplasmic reticulum)

7399. YJL100W_Survaliancecplx formation of misfoled protein_Yos9p_Hrd3p_Hrd1p_Usa1p_Der1p (YJL100W_ERADL_sec_Cue1p_Ubc6p_Ubc7p_Yos9p_Hrd1p_Hrd3p_Der1p_Usa1p_complex)
   YJL100W_misf_G4 → YJL100W_misf_G5  (endoplasmic reticulum)

7400. YJL100W_cycle_accumulation
   YJL100W_misf → YJL100W_misf2  (endoplasmic reticulum)

7401. YJL100W cycle accumulation sec acc kar2p complex (YJL100W_cycle_accumulation_sec_acc_Kar2p_complex)
   150 H2O + 150 ATP + YJL100W_misf2 → 150 H+ + 150 phosphate + 150 ADP + YJL100W_misfolding_acc  (endoplasmic reticulum)

7402. YJL100W ERAD sec Dsk2p Rad23p Uba1p complex (YJL100W_ERAD7C_sec_Dsk2p_Rad23p_Uba1p_complex)
   YJL100W_misf_G6 → YJL100W_misfolding  (cytoplasm)

7403. YJL100W_degradation_misfolding_c
   YJL100W_misfolding → YJL100W_subunit  (cytoplasm)

7404. r_YJL100W_subunit_degradation
   789 H2O + 789 ATP + YJL100W_subunit → 789 H+ + 789 phosphate + 47 L-glutamate + 9 L-methionine + 27 L-alanine + 31 L-glutamine + 789 ADP + 28 L-aspartate + 25 L-glycine + 29 L-arginine + 34 L-asparagine + 57 L-serine + 9 L-cysteine + 20 L-histidine + 26 L-isoleucine + 44 L-proline + 30 L-threonine + 15 L-tryptophan + 25 L-tyrosine + 51 L-leucine + 38 L-lysine + 31 L-phenylalanine + 32 L-valine  (cytoplasm)

7405. YJL100W_s_COPII_normal_ERGL1A_sec_Sec12p_Sar1p_Sec23p_Sec24p_Erv29p_Bet1p_Bos1p_complex Pre budding complex forming for soluble proteins (YJL100W_COPII_normal_ERGL1A_sec_Sec12p_Sar1p_Sec23p_Sec24p_Erv29p_Bet1p_Bos1p_complex)
   H2O + GTP + YJL100W → H+ + phosphate + GDP + YJL100W_COP_coated  (endoplasmic reticulum)

7406. YJL100W Mature (YJL100W_Mature)
   YJL100W → YJL100W_mature  (Golgi)

7407. YJL129C_degradation_misfolding_c
   YJL129C_misfolding → YJL129C_subunit  (cytoplasm)

7408. r_YJL129C_subunit_degradation
   1578 H2O + 1578 ATP + YJL129C_subunit → 1578 H+ + 1578 phosphate + 62 L-glutamate + 27 L-methionine + 51 L-alanine + 41 L-glutamine + 1578 ADP + 92 L-aspartate + 70 L-glycine + 75 L-arginine + 83 L-asparagine + 122 L-serine + 9 L-cysteine + 38 L-histidine + 74 L-isoleucine + 49 L-proline + 75 L-threonine + 16 L-tryptophan + 43 L-tyrosine + 97 L-leucine + 84 L-lysine + 54 L-phenylalanine + 53 L-valine  (cytoplasm)

7409. YJL129C M8 GLNG Golgi N linked glycosylation I sec Och1p complex (YJL129C_GLNG_Golgi_N_linked_glycosylation_I_sec_Och1p_complex)
   15 GDP-alpha-D-mannose + YJL129C_M8 → 15 GDP + YJL129C_M8_GNG_G1  (Golgi)

7410. YJL129C M8 GLNG Golgi N linked glycosylation II sec MPOLI complex (YJL129C_GLNG_Golgi_N_linked_glycosylation_II_sec_MPOLI_complex)
   135 GDP-alpha-D-mannose + YJL129C_M8_GNG_G1 → 135 GDP + YJL129C_M8_GNG_G2  (Golgi)

7411. YJL129C M8 GLNG Golgi N linked glycosylation III sec MPoLII complex (YJL129C_GLNG_Golgi_N_linked_glycosylation_III_sec_MPoLII_complex)
   450 GDP-alpha-D-mannose + YJL129C_M8_GNG_G2 → 450 GDP + YJL129C_M8_GNG_G3  (Golgi)

7412. YJL129C M8 GLNG Golgi N linked glycosylation II sec Mnn1p Mnn2p Mnn5p complex (YJL129C_GLNG_Golgi_N_linked_glycosylation_II_sec_Mnn1p_Mnn2p_Mnn5p_complex)
   15 GDP-alpha-D-mannose + YJL129C_M8_GNG_G3 → 15 GDP + YJL129C_M8_GNG_G4  (Golgi)

7413. YJL129C_M8_GNG_G4 Mature (YJL129C_Mature)
   YJL129C_M8_GNG_G4 → YJL129C_M8_GNG_G4_mature  (Golgi)

7414. YJL133W folding into m (YJL133W_folding_m)
   YJL133W_peptide → YJL133W_folding  (mitochondrion)

7415. YJL133W Misfolding (YJL133W_misfold_m)
   YJL133W_folding → YJL133W_misfolding  (mitochondrion)

7416. YJL133W Misfolding (YJL133W_degradation_misfolding_m)
   YJL133W_misfolding → YJL133W_subunit  (mitochondrion)

7417. YJL134W ERAD misfold sec Kar2p complex (YJL134W_misfold_ERAD_sec_Kar2p_complex)
   10 H2O + 10 ATP + YJL134W → 10 H+ + 10 phosphate + 10 ADP + YJL134W_misf  (endoplasmic reticulum)

7418. YJL134W_ERAD2B
   YJL134W_misf → YJL134W_misf_G1  (endoplasmic reticulum)

7419. YJL134W_ER no real function3 (YJL134W_ERAD3B)
   YJL134W_misf_G1 → YJL134W_misf_G2  (endoplasmic reticulum)

7420. YJL134W_ER no real function4 (YJL134W_ERAD4B)
   YJL134W_misf_G2 → YJL134W_misf_G3  (endoplasmic reticulum)

7421. YJL134W_GPImisfoldII (YJL134W_ERAD5B)
   YJL134W_misf_G3 → YJL134W_misf_G4  (endoplasmic reticulum)

7422. YJL134W sec Cue1p Ubc6p Ubc7p Hrd1p Hrd3p Der1p complex (YJL134W_ERADM_sec_Cue1p_Ubc6p_Ubc7p_Hrd1p_Hrd3p_Der1p_complex)
   YJL134W_misf_G4 → YJL134W_misf_G5  (endoplasmic reticulum)

7423. YJL134W_ERADM2_sec_Cue1p_Ubc6p_Ubc7p_Doa10p_complex
   YJL134W_misf_G4 → YJL134W_misf_G5  (endoplasmic reticulum)

7424. YJL134W_cycle_accumulation
   YJL134W_misf → YJL134W_misf2  (endoplasmic reticulum)

7425. YJL134W cycle accumulation sec acc kar2p complex (YJL134W_cycle_accumulation_sec_acc_Kar2p_complex)
   100 H2O + 100 ATP + YJL134W_misf2 → 100 H+ + 100 phosphate + 100 ADP + YJL134W_misfolding_acc  (endoplasmic reticulum)

7426. YJL134W ERAD sec Dsk2p Rad23p Uba1p complex (YJL134W_ERAD7C_sec_Dsk2p_Rad23p_Uba1p_complex)
   YJL134W_misf_G6 → YJL134W_misfolding  (cytoplasm)

7427. YJL134W_degradation_misfolding_c
   YJL134W_misfolding → YJL134W_subunit  (cytoplasm)

7428. r_YJL134W_subunit_degradation
   531 H2O + 531 ATP + YJL134W_subunit → 531 H+ + 531 phosphate + 15 L-glutamate + 14 L-methionine + 14 L-alanine + 6 L-glutamine + 531 ADP + 14 L-aspartate + 27 L-glycine + 23 L-arginine + 16 L-asparagine + 26 L-serine + 13 L-cysteine + 10 L-histidine + 23 L-isoleucine + 22 L-proline + 21 L-threonine + 10 L-tryptophan + 24 L-tyrosine + 50 L-leucine + 20 L-lysine + 29 L-phenylalanine + 33 L-valine  (cytoplasm)

7429. YJL134W_COPII_TransM_ERGL1B_sec_Sec12p_Sar1p_Sec23p_Sec24p_Bet1p_Bos1p_complex Pre budding complex forming for soluble proteins (YJL134W_COPII_TransM_ERGL1B_sec_Sec12p_Sar1p_Sec23p_Sec24p_Bet1p_Bos1p_complex)
   H2O + GTP + YJL134W → H+ + phosphate + GDP + YJL134W_COP_coated  (endoplasmic reticulum)

7430. YJL134W Mature (YJL134W_Mature)
   YJL134W → YJL134W_mature  (Golgi)

7431. YJL137C_degradation_misfolding_c
   YJL137C_misfolding → YJL137C_subunit  (cytoplasm)

7432. r_YJL137C_subunit_degradation
   494 H2O + 494 ATP + YJL137C_subunit → 494 H+ + 494 phosphate + 26 L-glutamate + 7 L-methionine + 18 L-alanine + 22 L-glutamine + 494 ADP + 26 L-aspartate + 10 L-glycine + 15 L-arginine + 17 L-asparagine + 20 L-serine + 5 L-cysteine + 12 L-histidine + 25 L-isoleucine + 21 L-proline + 23 L-threonine + 6 L-tryptophan + 15 L-tyrosine + 49 L-leucine + 27 L-lysine + 23 L-phenylalanine + 14 L-valine  (cytoplasm)

7433. YJL137C OG M1 GLOG Golgi O linked manosylation I sec Kre2p ktr1p ktr3p complex (YJL137C_GLOG_Golgi_O_linked_manosylation_I_sec_Kre2p_ktr1p_ktr3p_complex)
   9 GDP-alpha-D-mannose + YJL137C_OG_M1 → 9 GDP + YJL137C_OG_M1_GOG_G1  (Golgi)

7434. YJL137C OG M1 GLOG Golgi O linked manosylation II sec Mnn1p complex (YJL137C_GLOG_Golgi_O_linked_manosylation_II_sec_Mnn1p_complex)
   6 GDP-alpha-D-mannose + YJL137C_OG_M1_GOG_G1 → 6 GDP + YJL137C_OG_M1_GOG_G2  (Golgi)

7435. YJL137C_OG_M1_GOG_G2 Mature (YJL137C_Mature)
   YJL137C_OG_M1_GOG_G2 → YJL137C_OG_M1_GOG_G2_mature  (Golgi)

7436. YJL139C_degradation_misfolding_c
   YJL139C_misfolding → YJL139C_subunit  (cytoplasm)

7437. r_YJL139C_subunit_degradation
   529 H2O + 529 ATP + YJL139C_subunit → 529 H+ + 529 phosphate + 32 L-glutamate + 8 L-methionine + 15 L-alanine + 10 L-glutamine + 529 ADP + 34 L-aspartate + 20 L-glycine + 28 L-arginine + 20 L-asparagine + 31 L-serine + 7 L-cysteine + 9 L-histidine + 18 L-isoleucine + 15 L-proline + 18 L-threonine + 8 L-tryptophan + 32 L-tyrosine + 34 L-leucine + 21 L-lysine + 29 L-phenylalanine + 19 L-valine  (cytoplasm)

7438. YJL139C M8 GLNG Golgi N linked glycosylation I sec Och1p complex (YJL139C_GLNG_Golgi_N_linked_glycosylation_I_sec_Och1p_complex)
   5 GDP-alpha-D-mannose + YJL139C_M8 → 5 GDP + YJL139C_M8_GNG_G1  (Golgi)

7439. YJL139C M8 GLNG Golgi N linked glycosylation II sec MPOLI complex (YJL139C_GLNG_Golgi_N_linked_glycosylation_II_sec_MPOLI_complex)
   45 GDP-alpha-D-mannose + YJL139C_M8_GNG_G1 → 45 GDP + YJL139C_M8_GNG_G2  (Golgi)

7440. YJL139C M8 GLNG Golgi N linked glycosylation III sec MPoLII complex (YJL139C_GLNG_Golgi_N_linked_glycosylation_III_sec_MPoLII_complex)
   150 GDP-alpha-D-mannose + YJL139C_M8_GNG_G2 → 150 GDP + YJL139C_M8_GNG_G3  (Golgi)

7441. YJL139C M8 GLNG Golgi N linked glycosylation II sec Mnn1p Mnn2p Mnn5p complex (YJL139C_GLNG_Golgi_N_linked_glycosylation_II_sec_Mnn1p_Mnn2p_Mnn5p_complex)
   5 GDP-alpha-D-mannose + YJL139C_M8_GNG_G3 → 5 GDP + YJL139C_M8_GNG_G4  (Golgi)

7442. YJL139C_M8_GNG_G4 Mature (YJL139C_Mature)
   YJL139C_M8_GNG_G4 → YJL139C_M8_GNG_G4_mature  (Golgi)

7443. YJL166W folding into m (YJL166W_folding_m)
   YJL166W_peptide → YJL166W_folding  (mitochondrion)

7444. YJL166W Misfolding (YJL166W_misfold_m)
   YJL166W_folding → YJL166W_misfolding  (mitochondrion)

7445. YJL166W Misfolding (YJL166W_degradation_misfolding_m)
   YJL166W_misfolding → YJL166W_subunit  (mitochondrion)

7446. YJL168C folding into n (YJL168C_folding_n)
   YJL168C_peptide → YJL168C_folding  (nucleus)

7447. YJL168C Misfolding (YJL168C_misfold_n)
   YJL168C_folding → YJL168C_misfolding  (nucleus)

7448. YJL168C Misfolding (YJL168C_degradation_misfolding_n)
   YJL168C_misfolding → YJL168C_subunit  (nucleus)

7449. YJL180C folding into m (YJL180C_folding_m)
   YJL180C_peptide → YJL180C_folding  (mitochondrion)

7450. YJL180C Misfolding (YJL180C_misfold_m)
   YJL180C_folding → YJL180C_misfolding  (mitochondrion)

7451. YJL180C Misfolding (YJL180C_degradation_misfolding_m)
   YJL180C_misfolding → YJL180C_subunit  (mitochondrion)

7452. YJL196C ERAD misfold sec Kar2p complex (YJL196C_misfold_ERAD_sec_Kar2p_complex)
   8 H2O + 8 ATP + YJL196C → 8 H+ + 8 phosphate + 8 ADP + YJL196C_misf  (endoplasmic reticulum)

7453. YJL196C_ERAD2B
   YJL196C_misf → YJL196C_misf_G1  (endoplasmic reticulum)

7454. YJL196C_ER no real function3 (YJL196C_ERAD3B)
   YJL196C_misf_G1 → YJL196C_misf_G2  (endoplasmic reticulum)

7455. YJL196C_ER no real function4 (YJL196C_ERAD4B)
   YJL196C_misf_G2 → YJL196C_misf_G3  (endoplasmic reticulum)

7456. YJL196C_GPImisfoldII (YJL196C_ERAD5B)
   YJL196C_misf_G3 → YJL196C_misf_G4  (endoplasmic reticulum)

7457. YJL196C sec Cue1p Ubc6p Ubc7p Hrd1p Hrd3p Der1p complex (YJL196C_ERADM_sec_Cue1p_Ubc6p_Ubc7p_Hrd1p_Hrd3p_Der1p_complex)
   YJL196C_misf_G4 → YJL196C_misf_G5  (endoplasmic reticulum)

7458. YJL196C_ERADM2_sec_Cue1p_Ubc6p_Ubc7p_Doa10p_complex
   YJL196C_misf_G4 → YJL196C_misf_G5  (endoplasmic reticulum)

7459. YJL196C_cycle_accumulation
   YJL196C_misf → YJL196C_misf2  (endoplasmic reticulum)

7460. YJL196C cycle accumulation sec acc kar2p complex (YJL196C_cycle_accumulation_sec_acc_Kar2p_complex)
   80 H2O + 80 ATP + YJL196C_misf2 → 80 H+ + 80 phosphate + 80 ADP + YJL196C_misfolding_acc  (endoplasmic reticulum)

7461. YJL196C ERAD sec Dsk2p Rad23p Uba1p complex (YJL196C_ERAD7C_sec_Dsk2p_Rad23p_Uba1p_complex)
   YJL196C_misf_G6 → YJL196C_misfolding  (cytoplasm)

7462. YJL196C_degradation_misfolding_c
   YJL196C_misfolding → YJL196C_subunit  (cytoplasm)

7463. r_YJL196C_subunit_degradation
   403 H2O + 403 ATP + YJL196C_subunit → 403 H+ + 403 phosphate + 9 L-glutamate + 12 L-methionine + 22 L-alanine + 10 L-glutamine + 403 ADP + 7 L-aspartate + 13 L-glycine + 13 L-arginine + 12 L-asparagine + 16 L-serine + 7 L-cysteine + 7 L-histidine + 16 L-isoleucine + 11 L-proline + 18 L-threonine + 10 L-tryptophan + 22 L-tyrosine + 36 L-leucine + 18 L-lysine + 22 L-phenylalanine + 30 L-valine  (cytoplasm)

7464. YJL196C_COPII_TransM_ERGL1B_sec_Sec12p_Sar1p_Sec23p_Sec24p_Bet1p_Bos1p_complex Pre budding complex forming for soluble proteins (YJL196C_COPII_TransM_ERGL1B_sec_Sec12p_Sar1p_Sec23p_Sec24p_Bet1p_Bos1p_complex)
   H2O + GTP + YJL196C → H+ + phosphate + GDP + YJL196C_COP_coated  (endoplasmic reticulum)

7465. YJL196C Mature (YJL196C_Mature)
   YJL196C → YJL196C_mature  (Golgi)

7466. YJL196C_mature_GLER3_final demand (YJL196C_GLER3_Final_demand)
   YJL196C_mature → YJL196C_folding  (endoplasmic reticulum)

7467. YJL198W ERAD misfold sec Kar2p complex (YJL198W_misfold_ERAD_sec_Kar2p_complex)
   22 H2O + 22 ATP + YJL198W → 22 H+ + 22 phosphate + 22 ADP + YJL198W_misf  (endoplasmic reticulum)

7468. YJL198W_ERAD2B
   YJL198W_misf → YJL198W_misf_G1  (endoplasmic reticulum)

7469. YJL198W_ER no real function3 (YJL198W_ERAD3B)
   YJL198W_misf_G1 → YJL198W_misf_G2  (endoplasmic reticulum)

7470. YJL198W_ER no real function4 (YJL198W_ERAD4B)
   YJL198W_misf_G2 → YJL198W_misf_G3  (endoplasmic reticulum)

7471. YJL198W_GPImisfoldII (YJL198W_ERAD5B)
   YJL198W_misf_G3 → YJL198W_misf_G4  (endoplasmic reticulum)

7472. YJL198W_Survaliancecplx formation of misfoled protein_Yos9p_Hrd3p_Hrd1p_Usa1p_Der1p (YJL198W_ERADL_sec_Cue1p_Ubc6p_Ubc7p_Yos9p_Hrd1p_Hrd3p_Der1p_Usa1p_complex)
   YJL198W_misf_G4 → YJL198W_misf_G5  (endoplasmic reticulum)

7473. YJL198W_cycle_accumulation
   YJL198W_misf → YJL198W_misf2  (endoplasmic reticulum)